tRNA Charging in an organism or community that the file does not name
Subsystem of target_model_Cluster03_t1pks_t3pks_nrps (kaist-sbml/gem), a genome-scale metabolic model of an organism or community that the file does not name. It holds 18 reactions and 25 genes.

reaction | equation | compartment | EC | gene rule | PMID
Alanyl-tRNA synthetase | ATP + tRNA(Ala) + L-Alanine -> L-Alanyl-tRNA(Ala) + AMP + Diphosphate | cytoplasm | 6.1.1.7 | SVEN_RS05360 | -
Arginyl-tRNA synthetase | tRNA(Arg) + ATP + L-Arginine -> AMP + L-Arginyl-tRNA(Arg) + Diphosphate | cytoplasm | 6.1.1.19 | SVEN_RS15700 | -
Aspartyl-tRNA synthetase | ATP + L-Aspartate + tRNA(Asp) -> AMP + Diphosphate + L-Aspartyl-tRNA(Asp) | cytoplasm | 6.1.1.12, 6.1.1.23 | SVEN_RS17605 | -
Cysteinyl-tRNA synthetase | ATP + L-Cysteine + tRNA(Cys) -> AMP + L-Cysteinyl-tRNA(Cys) + Diphosphate | cytoplasm | 6.1.1.15, 6.1.1.16 | SVEN_RS06150 or SVEN_RS19700 | -
Glycyl-tRNA synthetase | ATP + tRNA(Gly) + Glycine -> AMP + Diphosphate + Glycyl-tRNA(Gly) | cytoplasm | 6.1.1.14 | SVEN_RS11285 or SVEN_RS11290 | -
Histidyl-tRNA synthetase | ATP + tRNA(His) + L-Histidine -> L-Histidyl-tRNA(His) + AMP + Diphosphate | cytoplasm | 6.1.1.21 | SVEN_RS05395 | -
Isoleucyl-tRNA synthetase | ATP + tRNA(Ile) + L-Isoleucine -> AMP + Diphosphate + L-Isoleucyl-tRNA(Ile) | cytoplasm | 6.1.1.5 | SVEN_RS08505 | -
Leucyl-tRNA synthetase | ATP + tRNA(Leu) + L-Leucine -> AMP + L-Leucyl-tRNA(Leu) + Diphosphate | cytoplasm | 6.1.1.4 | SVEN_RS11570 | -
Lysyl-tRNA synthetase | ATP + L-Lysine + tRNA(Lys) -> AMP + L-Lysine-tRNA (Lys) + Diphosphate | cytoplasm | 6.1.1.6 | SVEN_RS15695 or SVEN_RS09005 or SVEN_RS16075 | -
Methionyl-tRNA synthetase | tRNA(Met) + L-Methionine + ATP -> L-Methionyl-tRNA (Met) + AMP + Diphosphate | cytoplasm | 6.1.1.10 | SVEN_RS17565 | -
Methionyl-tRNA formyltransferase | L-Methionyl-tRNA (Met) + 10-Formyltetrahydrofolate -> 5,6,7,8-Tetrahydrofolate + H+ + N-Formylmethionyl-tRNA | cytoplasm | 2.1.2.9 | SVEN_RS34940 or SVEN_RS05195 | -
Phenylalanyl-tRNA synthetase | L-Phenylalanine + ATP + tRNA(Phe) -> AMP + L-Phenylalanyl-tRNA(Phe) + Diphosphate | cytoplasm | 6.1.1.20 | SVEN_RS05815 and SVEN_RS05820 | -
Prolyl-tRNA synthetase | ATP + L-Proline + tRNA(Pro) -> L-Prolyl-tRNA(Pro) + AMP + Diphosphate | cytoplasm | 6.1.1.15 | SVEN_RS26570 | -
Seryl-tRNA synthetase | L-Serine + tRNA(Ser) + ATP -> AMP + L-Seryl-tRNA(Ser) + Diphosphate | cytoplasm | 6.1.1.11 | SVEN_RS18450 | -
Threonyl-tRNA synthetase | tRNA(Thr) + ATP + L-Threonine -> L-Threonyl-tRNA(Thr) + AMP + Diphosphate | cytoplasm | 6.1.1.3 | SVEN_RS05505 | -
Tryptophanyl-tRNA synthetase | ATP + L-Tryptophan + tRNA(Trp) -> L-Tryptophanyl-tRNA(Trp) + AMP + Diphosphate | cytoplasm | 6.1.1.2 | SVEN_RS22410 or SVEN_RS15805 | -
tyrosyl-tRNA synthetase | ATP + tRNA(Tyr) + L-Tyrosine -> L-Tyrosyl-tRNA(Tyr) + AMP + Diphosphate | cytoplasm | 6.1.1.1 | SVEN_RS07135 | -
Valyl-tRNA synthetase | ATP + L-Valine + tRNA(Val) -> L-Valyl-tRNA(Val) + AMP + Diphosphate | cytoplasm | 6.1.1.9 | SVEN_RS08505 or SVEN_RS11810 | -

Genes: SVEN_RS05360, SVEN_RS15700, SVEN_RS17605, SVEN_RS06150, SVEN_RS19700, SVEN_RS34940, SVEN_RS05195, SVEN_RS11285, SVEN_RS11290, SVEN_RS05395, SVEN_RS08505, SVEN_RS11570, SVEN_RS15695, SVEN_RS09005, SVEN_RS16075, SVEN_RS17565, SVEN_RS05815, SVEN_RS05820, SVEN_RS26570, SVEN_RS18450, SVEN_RS05505, SVEN_RS22410, SVEN_RS15805, SVEN_RS07135, SVEN_RS11810